AGORA2 Escherichia coli ONT H33 str C48 93: Glycerophospholipid metabolism (part 1 of 2)
Organism: Escherichia coli ONT H33 str C48 93
191 reactions and 30 genes.

1. 14-methyl-hexa-decanoyl-ACP[acyl-carrier-protein] transferase, EC 2.3.1.180
   14-methyl-hexa-decanoyl-ACP + CoA <-> acyl carrier protein + fa12coa,Anteiso-C17:0 CoA Anteisoheptadecanoyl-CoA  (cytosol)
   Genes: C4893_RS18155
   MetaNetX MNXR53361

2. 2-methylbutanoyl-CoA[acyl-carrier-protein] transferase, EC 2.3.1.180
   2-methylbutanoyl-CoA(4-) + acyl carrier protein <-> 2-methylbutanoyl-ACP,2-methylbutyryl-ACP + CoA  (cytosol)
   Genes: C4893_RS18155
   MetaNetX MNXR53357

3. 12-methyl-tetra-decanoyl-ACP[acyl-carrier-protein] transferase, EC 2.3.1.180
   12-methyl-tetra-decanoyl-ACP + CoA <-> acyl carrier protein + fa4coa,Anteiso-C15:0 CoA Anteisopentadecanoyl-CoA  (cytosol)
   Genes: C4893_RS18155
   MetaNetX MNXR53360

4. 2-methylpropionyl-CoA[acyl-carrier-protein] transferase, EC 2.3.1.180
   acyl carrier protein + isobutyryl-CoA(4-) <-> 2-methylpropionyl-ACP,isobutyryl-ACP + CoA  (cytosol)
   Genes: C4893_RS18155
   MetaNetX MNXR53359

5. 14-methyl-pentadecanoyl-ACP[acyl-carrier-protein] transferase, EC 2.3.1.180
   14-methyl-pentadecanoyl-ACP + CoA <-> acyl carrier protein + fa6coa,Iso-C16:0 CoA Isohexadecanoyl-CoA  (cytosol)
   Genes: C4893_RS18155
   MetaNetX MNXR53365

6. 15-methyl-hexa-decanoyl-ACP[acyl-carrier-protein] transferase, EC 2.3.1.180
   15-methyl-hexa-decanoyl-ACP + CoA <-> acyl carrier protein + fa11coa, Iso-C17:0 CoA Isoheptadecanoyl-CoA  (cytosol)
   Genes: C4893_RS18155
   MetaNetX MNXR53363

7. 13-methyl-tetra-decanoyl-ACP[acyl-carrier-protein] transferase, EC 2.3.1.180
   13-methyl-tetra-decanoyl-ACP + CoA <-> acyl carrier protein + fa3coa,Iso-C15:0 CoA Isopentadecanoyl-CoA  (cytosol)
   Genes: C4893_RS18155
   MetaNetX MNXR53362

8. 12-methyl-tridecanoyl-ACP[acyl-carrier-protein] transferase, EC 2.3.1.180
   12-methyl-tridecanoyl-ACP + CoA <-> acyl carrier protein + fa1coa,Iso-C14:0 CoA Isotetradecanoyl-CoA  (cytosol)
   Genes: C4893_RS18155
   MetaNetX MNXR53364

9. 3-methylbutanoyl-CoA[acyl-carrier-protein] transferase, EC 2.3.1.180
   acyl carrier protein + Isovaleryl-CoA <-> 3-methylbutanoyl-ACP,isovaleryl-ACP + CoA  (cytosol)
   Genes: C4893_RS18155
   MetaNetX MNXR53358

10. hexadecanoyl-ACP[acyl-carrier-protein] transferase, EC 2.3.1.180
   CoA + Palmitoyl-ACP (n-C16:0ACP) <-> acyl carrier protein + Palmitoyl-CoA (n-C16:0CoA)  (cytosol)
   Genes: C4893_RS18155
   MetaNetX MNXR78083

11. stearyl-ACP[acyl-carrier-protein] transferase, EC 2.3.1.180
   CoA + Octadecanoyl-ACP (n-C18:0ACP) <-> acyl carrier protein + Stearoyl-CoA (n-C18:0CoA)  (cytosol)
   Genes: C4893_RS18155
   MetaNetX MNXR53368

12. tetradecanoyl-ACP[acyl-carrier-protein] transferase, EC 2.3.1.180
   CoA + Myristoyl-ACP (n-C14:0ACP) <-> acyl carrier protein + Tetradecanoyl-CoA (n-C14:0CoA)  (cytosol)
   Genes: C4893_RS18155
   MetaNetX MNXR53366

13. myristoyl-1-acylglycerol-3-phosphate O-acyltransferase, EC 2.3.1.51
   1-tetradecanoyl-sn-glycerol 3-phosphate + Tetradecanoyl-CoA (n-C14:0CoA) -> CoA + 1,2-ditetradecanoyl-sn-glycerol 3-phosphate  (cytosol)
   Genes: C4893_RS08215
   MetaNetX MNXR94333

14. CDP-diacylglycerol synthetase (n-C14:0), EC 2.7.7.41
   CTP + H+ + 1,2-ditetradecanoyl-sn-glycerol 3-phosphate -> CDP-1,2-ditetradecanoylglycerol + Diphosphate  (cytosol)
   Genes: C4893_RS21655 or C4893_RS16620
   MetaNetX MNXR82152

15. CDP-Diacylglycerol pyrophostatase (n-C14:0), EC 3.6.1.26
   CDP-1,2-ditetradecanoylglycerol + H2O -> CMP + 2 H+ + 1,2-ditetradecanoyl-sn-glycerol 3-phosphate  (cytosol)
   Genes: C4893_RS03855
   MetaNetX MNXR81884

16. Phosphatidylglycerol synthase (n-C14:0), EC 2.7.8.5
   CDP-1,2-ditetradecanoylglycerol + Glycerol 3-phosphate -> CMP + H+ + Phosphatidylglycerophosphate (ditetradecanoyl, n-C14:0)  (cytosol)
   Genes: C4893_RS13305 or C4893_RS16625
   MetaNetX MNXR69693

17. phosphatidylglycerol phosphate phosphatase (n-C14:0), EC 3.1.3.27
   H2O + Phosphatidylglycerophosphate (ditetradecanoyl, n-C14:0) -> Phosphatidylglycerol (ditetradecanoyl, n-C14:0) + phosphate  (cytosol)
   Genes: C4893_RS20530 or C4893_RS17110
   MetaNetX MNXR94243

18. myristoyl-cardiolipin synthase, EC 2.7.8.-
   2 Phosphatidylglycerol (ditetradecanoyl, n-C14:0) <-> cardiolipin (tetratetradecanoyl, n-C14:0) + Glycerol  (cytosol)
   Genes: C4893_RS15590 or C4893_RS17505
   MetaNetX MNXR94338

19. palmitoyl-cardiolipin synthase, EC 2.7.8.-
   2 Phosphatidylglycerol (dihexadecanoyl, n-C16:0) <-> cardiolipin (tetrahexadecanoyl, n-C16:0) + Glycerol  (cytosol)
   Genes: C4893_RS15590 or C4893_RS17505
   MetaNetX MNXR80553

20. stearoyl-cardiolipin synthase, EC 2.7.8.-
   2 Phosphatidylglycerol (dioctadecanoyl, n-C18:0) <-> cardiolipin (tetraoctadecanoyl, n-C18:0) + Glycerol  (cytosol)
   Genes: C4893_RS15590 or C4893_RS17505
   MetaNetX MNXR80555

21. anteisopentadecanoyl-cardiolipin synthase, EC 2.7.8.-
   2 Phosphatidylglycerol (12-methyl-tetradecanoyl, anteiso-C15) <-> cardiolipin (12-methyl-tetradecanoyl, anteiso-C15) + Glycerol  (cytosol)
   Genes: C4893_RS17505 or C4893_RS15590
   MetaNetX MNXR80560

22. anteisoheptadecanoyl-cardiolipin synthase, EC 2.7.8.-
   2 Phosphatidylglycerol (14-methyl-hexadecanoyl, anteiso-C17) <-> cardiolipin (14-methyl-hexadecanoyl, anteiso-C17) + Glycerol  (cytosol)
   Genes: C4893_RS15590 or C4893_RS17505
   MetaNetX MNXR80557

23. isotetradecanoyl-cardiolipin synthase, EC 2.7.8.-
   2 Phosphatidylglycerol (12-methyltridecanoyl, iso-C14) <-> cardiolipin (12-methyl-tridecanoyl, iso-C14) + Glycerol  (cytosol)
   Genes: C4893_RS17505 or C4893_RS15590
   MetaNetX MNXR80558

24. isopentadecanoyl-cardiolipin synthase, EC 2.7.8.-
   2 Phosphatidylglycerol (13-methyltetradecanoyl, iso-C15) <-> cardiolipin (13-methyl-tetradecanoyl, iso-C15) + Glycerol  (cytosol)
   Genes: C4893_RS17505 or C4893_RS15590
   MetaNetX MNXR80559

25. isohexadecanoyl-cardiolipin synthase, EC 2.7.8.-
   2 Phosphatidylglycerol (14-methylpentadecanoyl, iso-C16) <-> cardiolipin (14-methyl-pentadecanoyl, iso-C16) + Glycerol  (cytosol)
   Genes: C4893_RS15590 or C4893_RS17505
   MetaNetX MNXR80561

26. isoheptadecanoyl-cardiolipin synthase, EC 2.7.8.-
   2 Phosphatidylglycerol (15-methyl-hexadecanoyl, iso-C17) <-> cardiolipin (15-methyl-hexadecanoyl, iso-C17) + Glycerol  (cytosol)
   Genes: C4893_RS15590 or C4893_RS17505
   MetaNetX MNXR80556

27. Glycerol dehydrogenase, EC 1.1.1.6
   Glycerol + NAD+ -> glycerone + H+ + NADH  (cytosol)
   Genes: C4893_RS20045 or C4893_RS03720
   MetaNetX MNXR69172

28. Glycerol Kinase, EC 2.7.1.30
   ATP + Glycerol -> ADP + Glycerol 3-phosphate + H+  (cytosol)
   Genes: C4893_RS03815
   Rhea 21647; KEGG R00847; MetaNetX MNXR100348

29. glycerol-3-phosphate acyltransferase (C12:0), EC 2.3.1.15
   Dodecanoyl-ACP (n-C12:0ACP) + Glycerol 3-phosphate -> 1-acyl-sn-glycerol 3-phosphate(2-) + acyl carrier protein  (cytosol)
   Genes: (C4893_RS03275 or C4893_RS03280) or (C4893_RS18165 and C4893_RS08035)
   MetaNetX MNXR55513

30. 1-tetradecanoyl-sn-glycerol 3-phosphate O-acyltransferase (n-C12:0), EC 2.3.1.51
   1-acyl-sn-glycerol 3-phosphate(2-) + Dodecanoyl-ACP (n-C12:0ACP) -> acyl carrier protein + 1,2-didodecanoyl-sn-glycerol 3-phosphate  (cytosol)
   Genes: C4893_RS08215
   MetaNetX MNXR68311

31. CDP-diacylglycerol synthetase (n-C12:0), EC 2.7.7.41
   CTP + H+ + 1,2-didodecanoyl-sn-glycerol 3-phosphate -> CDP-1,2-didodecanoylglycerol + Diphosphate  (cytosol)
   Genes: C4893_RS21655 or C4893_RS16620
   MetaNetX MNXR68647

32. CDP-Diacylglycerol pyrophostatase (n-C12:0), EC 3.6.1.26
   CDP-1,2-didodecanoylglycerol + H2O -> CMP + 2 H+ + 1,2-didodecanoyl-sn-glycerol 3-phosphate  (cytosol)
   Genes: C4893_RS03855
   MetaNetX MNXR68488

33. Phosphatidylglycerol synthase (n-C12:0), EC 2.7.8.5
   CDP-1,2-didodecanoylglycerol + Glycerol 3-phosphate -> CMP + H+ + Phosphatidylglycerophosphate (didodecanoyl, n-C12:0)  (cytosol)
   Genes: C4893_RS13305 or C4893_RS16625
   MetaNetX MNXR69692

34. phosphatidylglycerol phosphate phosphatase (n-C14:0), EC 3.1.3.27
   H2O + Phosphatidylglycerophosphate (didodecanoyl, n-C12:0) -> Phosphatidylglycerol (didodecanoyl, n-C12:0) + phosphate  (cytosol)
   Genes: C4893_RS20530 or C4893_RS17110
   MetaNetX MNXR69680

35. Phosphatidylserine syntase (n-C12:0), EC 2.7.8.8
   CDP-1,2-didodecanoylglycerol + L-serine -> CMP + H+ + phosphatidylserine (didodecanoyl, n-C12:0)  (cytosol)
   Genes: C4893_RS10530
   MetaNetX MNXR69812

36. Phosphatidylserine decarboxylase (n-C12:0), EC 4.1.1.65
   H+ + phosphatidylserine (didodecanoyl, n-C12:0) -> CO2 + phosphatidylethanolamine (didodecanoyl, n-C12:0)  (cytosol)
   Genes: C4893_RS02665
   MetaNetX MNXR84034

37. Lysophospholipase L1 (2-acylglycerophosphotidate, n-C12:0), EC 3.1.1.5
   1-acyl-sn-glycerol 3-phosphate(2-) + H2O -> laurate + Glycerol 3-phosphate + H+  (cytosol)
   Genes: C4893_RS04285
   MetaNetX MNXR3269

38. glycerol-3-phosphate acyltransferase (C14:0), EC 2.3.1.15
   Glycerol 3-phosphate + Myristoyl-ACP (n-C14:0ACP) -> 1-tetradecanoyl-sn-glycerol 3-phosphate + acyl carrier protein  (cytosol)
   Genes: (C4893_RS03280 or C4893_RS03275) or (C4893_RS18165 and C4893_RS08035)
   MetaNetX MNXR69065

39. 1-tetradecanoyl-sn-glycerol 3-phosphate O-acyltransferase (n-C14:0), EC 2.3.1.51
   1-tetradecanoyl-sn-glycerol 3-phosphate + Myristoyl-ACP (n-C14:0ACP) -> acyl carrier protein + 1,2-ditetradecanoyl-sn-glycerol 3-phosphate  (cytosol)
   Genes: C4893_RS08215
   MetaNetX MNXR81582

40. Lysophospholipase L1 (2-acylglycerophosphotidate, n-C14:0), EC 3.1.1.5
   1-tetradecanoyl-sn-glycerol 3-phosphate + H2O -> Glycerol 3-phosphate + H+ + tetradecanoate (n-C14:0)  (cytosol)
   Genes: C4893_RS04285
   MetaNetX MNXR3270

41. glycerol-3-phosphate acyltransferase (C14:1), EC 2.3.1.15
   Glycerol 3-phosphate + cis-tetradec-7-enoyl-[acyl-carrier protein] (n-C14:1) -> 1-tetradec-7-enoyl-sn-glycerol 3-phosphate + acyl carrier protein  (cytosol)
   Genes: (C4893_RS03275 or C4893_RS03280) or (C4893_RS08035 and C4893_RS18165)
   MetaNetX MNXR69066

42. 1-tetradec-7-enoyl-sn-glycerol 3-phosphate O-acyltransferase (n-C14:1), EC 2.3.1.51
   1-tetradec-7-enoyl-sn-glycerol 3-phosphate + cis-tetradec-7-enoyl-[acyl-carrier protein] (n-C14:1) -> acyl carrier protein + 1,2-ditetradec-7-enoyl-sn-glycerol 3-phosphate  (cytosol)
   Genes: C4893_RS08215
   MetaNetX MNXR68313

43. CDP-diacylglycerol synthetase (n-C14:1), EC 2.7.7.41
   CTP + H+ + 1,2-ditetradec-7-enoyl-sn-glycerol 3-phosphate -> CDP-1,2-ditetradec-7-enoylglycerol + Diphosphate  (cytosol)
   Genes: C4893_RS16620 or C4893_RS21655
   MetaNetX MNXR68649

44. CDP-Diacylglycerol pyrophostatase (n-C14:1), EC 3.6.1.26
   CDP-1,2-ditetradec-7-enoylglycerol + H2O -> CMP + 2 H+ + 1,2-ditetradec-7-enoyl-sn-glycerol 3-phosphate  (cytosol)
   Genes: C4893_RS03855
   MetaNetX MNXR68490

45. Phosphatidylglycerol synthase (n-C14:1), EC 2.7.8.5
   CDP-1,2-ditetradec-7-enoylglycerol + Glycerol 3-phosphate -> CMP + H+ + Phosphatidylglycerophosphate (ditetradec-7-enoyl, n-C14:1)  (cytosol)
   Genes: C4893_RS16625 or C4893_RS13305
   MetaNetX MNXR69694

46. phosphatidylglycerol phosphate phosphatase (n-C14:1), EC 3.1.3.27
   H2O + Phosphatidylglycerophosphate (ditetradec-7-enoyl, n-C14:1) -> Phosphatidylglycerol (ditetradec-7-enoyl, n-C14:1) + phosphate  (cytosol)
   Genes: C4893_RS20530 or C4893_RS17110
   MetaNetX MNXR94244

47. Phosphatidylserine syntase (n-C14:1), EC 2.7.8.8
   CDP-1,2-ditetradec-7-enoylglycerol + L-serine -> CMP + H+ + phosphatidylserine (ditetradec-7-enoyl, n-C14:1)  (cytosol)
   Genes: C4893_RS10530
   MetaNetX MNXR69814

48. Phosphatidylserine decarboxylase (n-C14:1), EC 4.1.1.65
   H+ + phosphatidylserine (ditetradec-7-enoyl, n-C14:1) -> CO2 + phosphatidylethanolamine (ditetradec-7-enoyl, n-C14:1)  (cytosol)
   Genes: C4893_RS02665
   MetaNetX MNXR94266

49. Lysophospholipase L1 (2-acylglycerophosphotidate, n-C14:1), EC 3.1.1.5
   1-tetradec-7-enoyl-sn-glycerol 3-phosphate + H2O -> Glycerol 3-phosphate + H+ + tetradecenoate (n-C14:1)  (cytosol)
   Genes: C4893_RS04285
   MetaNetX MNXR69333

50. glycerol-3-phosphate acyltransferase (C16:0), EC 2.3.1.15
   Glycerol 3-phosphate + Palmitoyl-ACP (n-C16:0ACP) -> 1-hexadecanoyl-sn-glycerol 3-phosphate + acyl carrier protein  (cytosol)
   Genes: (C4893_RS03280 or C4893_RS03275) or (C4893_RS18165 and C4893_RS08035)
   MetaNetX MNXR69067

51. palmitoyl-1-acylglycerol-3-phosphate O-acyltransferase, EC 2.3.1.51
   1-hexadecanoyl-sn-glycerol 3-phosphate + Palmitoyl-CoA (n-C16:0CoA) -> CoA + 1,2-dihexadecanoyl-sn-glycerol 3-phosphate  (cytosol)
   Genes: C4893_RS08215
   MetaNetX MNXR94332

52. CDP-diacylglycerol synthetase (n-C16:0), EC 2.7.7.41
   CTP + H+ + 1,2-dihexadecanoyl-sn-glycerol 3-phosphate -> CDP-1,2-dihexadecanoylglycerol + Diphosphate  (cytosol)
   Genes: C4893_RS16620 or C4893_RS21655
   MetaNetX MNXR82153

53. CDP-Diacylglycerol pyrophostatase (n-C16:0), EC 3.6.1.26
   CDP-1,2-dihexadecanoylglycerol + H2O -> CMP + 2 H+ + 1,2-dihexadecanoyl-sn-glycerol 3-phosphate  (cytosol)
   Genes: C4893_RS03855
   MetaNetX MNXR81885

54. Phosphatidylglycerol synthase (n-C16:0), EC 2.7.8.5
   CDP-1,2-dihexadecanoylglycerol + Glycerol 3-phosphate -> CMP + H+ + Phosphatidylglycerophosphate (dihexadecanoyl, n-C16:0)  (cytosol)
   Genes: C4893_RS16625 or C4893_RS13305
   MetaNetX MNXR69695

55. phosphatidylglycerol phosphate phosphatase (n-C16:0), EC 3.1.3.27
   H2O + Phosphatidylglycerophosphate (dihexadecanoyl, n-C16:0) -> Phosphatidylglycerol (dihexadecanoyl, n-C16:0) + phosphate  (cytosol)
   Genes: C4893_RS20530 or C4893_RS17110
   MetaNetX MNXR69683

56. Phosphatidylserine syntase (n-C16:0), EC 2.7.8.8
   CDP-1,2-dihexadecanoylglycerol + L-serine -> CMP + H+ + phosphatidylserine (dihexadecanoyl, n-C16:0)  (cytosol)
   Genes: C4893_RS10530
   MetaNetX MNXR69815

57. Phosphatidylserine decarboxylase (n-C16:0), EC 4.1.1.65
   H+ + phosphatidylserine (dihexadecanoyl, n-C16:0) -> CO2 + phosphatidylethanolamine (dihexadecanoyl, n-C16:0)  (cytosol)
   Genes: C4893_RS02665
   MetaNetX MNXR69804

58. 1-hexadecanoyl-sn-glycerol 3-phosphate O-acyltransferase (n-C16:0), EC 2.3.1.51
   1-hexadecanoyl-sn-glycerol 3-phosphate + Palmitoyl-ACP (n-C16:0ACP) -> acyl carrier protein + 1,2-dihexadecanoyl-sn-glycerol 3-phosphate  (cytosol)
   Genes: C4893_RS08215
   MetaNetX MNXR81583

59. Lysophospholipase L1 (2-acylglycerophosphotidate, n-C16:0), EC 3.1.1.5
   1-hexadecanoyl-sn-glycerol 3-phosphate + H2O -> Glycerol 3-phosphate + H+ + Hexadecanoate (n-C16:0)  (cytosol)
   Genes: C4893_RS04285
   MetaNetX MNXR69334

60. glycerol-3-phosphate acyltransferase (C16:1), EC 2.3.1.15
   Glycerol 3-phosphate + cis-hexadec-9-enoyl-[acyl-carrier protein] (n-C16:1) -> 1-hexadec-9-enoyl-sn-glycerol 3-phosphate + acyl carrier protein  (cytosol)
   Genes: (C4893_RS03280 or C4893_RS03275) or (C4893_RS18165 and C4893_RS08035)
   MetaNetX MNXR82925

61. 1-hexadec-7-enoyl-sn-glycerol 3-phosphate O-acyltransferase (n-C16:1), EC 2.3.1.51
   1-hexadec-9-enoyl-sn-glycerol 3-phosphate + cis-hexadec-9-enoyl-[acyl-carrier protein] (n-C16:1) -> acyl carrier protein + 1,2-dihexadec-9-enoyl-sn-glycerol 3-phosphate  (cytosol)
   Genes: C4893_RS08215
   MetaNetX MNXR81585

62. CDP-diacylglycerol synthetase (n-C16:1), EC 2.7.7.41
   CTP + H+ + 1,2-dihexadec-9-enoyl-sn-glycerol 3-phosphate -> CDP-1,2-dihexadec-9-enoylglycerol + Diphosphate  (cytosol)
   Genes: C4893_RS16620 or C4893_RS21655
   MetaNetX MNXR68652

63. CDP-Diacylglycerol pyrophostatase (n-C16:1), EC 3.6.1.26
   CDP-1,2-dihexadec-9-enoylglycerol + H2O -> CMP + 2 H+ + 1,2-dihexadec-9-enoyl-sn-glycerol 3-phosphate  (cytosol)
   Genes: C4893_RS03855
   MetaNetX MNXR68493

64. Phosphatidylglycerol synthase (n-C16:1), EC 2.7.8.5
   CDP-1,2-dihexadec-9-enoylglycerol + Glycerol 3-phosphate -> CMP + H+ + Phosphatidylglycerophosphate (dihexadec-9-enoyl, n-C16:1)  (cytosol)
   Genes: C4893_RS16625 or C4893_RS13305
   MetaNetX MNXR69697

65. phosphatidylglycerol phosphate phosphatase (n-C16:1), EC 3.1.3.27
   H2O + Phosphatidylglycerophosphate (dihexadec-9-enoyl, n-C16:1) -> Phosphatidylglycerol (dihexadec-9-enoyl, n-C16:1) + phosphate  (cytosol)
   Genes: C4893_RS20530 or C4893_RS17110
   MetaNetX MNXR69685

66. Phosphatidylserine syntase (n-C16:1), EC 2.7.8.8
   CDP-1,2-dihexadec-9-enoylglycerol + L-serine -> CMP + H+ + phosphatidylserine (dihexadec-9-enoyl, n-C16:1)  (cytosol)
   Genes: C4893_RS10530
   MetaNetX MNXR69816

67. Phosphatidylserine decarboxylase (n-C16:1), EC 4.1.1.65
   H+ + phosphatidylserine (dihexadec-9-enoyl, n-C16:1) -> CO2 + phosphatidylethanolamine (dihexadec-9enoyl, n-C16:1)  (cytosol)
   Genes: C4893_RS02665
   MetaNetX MNXR84036

68. Lysophospholipase L1 (2-acylglycerophosphotidate, n-C16:1), EC 3.1.1.5
   1-hexadec-9-enoyl-sn-glycerol 3-phosphate + H2O -> Glycerol 3-phosphate + H+ + Hexadecenoate (n-C16:1)  (cytosol)
   Genes: C4893_RS04285
   MetaNetX MNXR80380

69. glycerol-3-phosphate acyltransferase (C18:0), EC 2.3.1.15
   Glycerol 3-phosphate + Octadecanoyl-ACP (n-C18:0ACP) -> 1-octadecanoyl-sn-glycerol 3-phosphate + acyl carrier protein  (cytosol)
   Genes: (C4893_RS03275 or C4893_RS03280) or (C4893_RS08035 and C4893_RS18165)
   MetaNetX MNXR82926

70. stearoyl-1-acylglycerol-3-phosphate O-acyltransferase, EC 2.3.1.51
   1-octadecanoyl-sn-glycerol 3-phosphate + Stearoyl-CoA (n-C18:0CoA) -> CoA + 1,2-dioctadecanoyl-sn-glycerol 3-phosphate  (cytosol)
   Genes: C4893_RS08215
   MetaNetX MNXR94334

71. CDP-diacylglycerol synthetase (n-C18:0), EC 2.7.7.41
   CTP + H+ + 1,2-dioctadecanoyl-sn-glycerol 3-phosphate -> CDP-1,2-dioctadecanoylglycerol + Diphosphate  (cytosol)
   Genes: C4893_RS21655 or C4893_RS16620
   MetaNetX MNXR82154

72. CDP-Diacylglycerol pyrophostatase (n-C18:0), EC 3.6.1.26
   CDP-1,2-dioctadecanoylglycerol + H2O -> CMP + 2 H+ + 1,2-dioctadecanoyl-sn-glycerol 3-phosphate  (cytosol)
   Genes: C4893_RS03855
   MetaNetX MNXR81886

73. Phosphatidylglycerol synthase (n-C18:0), EC 2.7.8.5
   CDP-1,2-dioctadecanoylglycerol + Glycerol 3-phosphate -> CMP + H+ + Phosphatidylglycerophosphate (dioctadecanoyl, n-C18:0)  (cytosol)
   Genes: C4893_RS13305 or C4893_RS16625
   MetaNetX MNXR69698

74. phosphatidylglycerol phosphate phosphatase (n-C18:0), EC 3.1.3.27
   H2O + Phosphatidylglycerophosphate (dioctadecanoyl, n-C18:0) -> Phosphatidylglycerol (dioctadecanoyl, n-C18:0) + phosphate  (cytosol)
   Genes: C4893_RS20530 or C4893_RS17110
   MetaNetX MNXR69686

75. Phosphatidylserine syntase (n-C18:0), EC 2.7.8.8
   CDP-1,2-dioctadecanoylglycerol + L-serine -> CMP + H+ + phosphatidylserine (dioctadecanoyl, n-C18:0)  (cytosol)
   Genes: C4893_RS10530
   MetaNetX MNXR69817

76. Phosphatidylserine decarboxylase (n-C18:0), EC 4.1.1.65
   H+ + phosphatidylserine (dioctadecanoyl, n-C18:0) -> CO2 + phosphatidylethanolamine (dioctadecanoyl, n-C18:0)  (cytosol)
   Genes: C4893_RS02665
   MetaNetX MNXR69806

77. 1-octadecanoyl-sn-glycerol 3-phosphate O-acyltransferase (n-C18:0), EC 2.3.1.51
   1-octadecanoyl-sn-glycerol 3-phosphate + Octadecanoyl-ACP (n-C18:0ACP) -> acyl carrier protein + 1,2-dioctadecanoyl-sn-glycerol 3-phosphate  (cytosol)
   Genes: C4893_RS08215
   MetaNetX MNXR81586

78. Lysophospholipase L1 (2-acylglycerophosphotidate, n-C18:0), EC 3.1.1.5
   1-octadecanoyl-sn-glycerol 3-phosphate + H2O -> Glycerol 3-phosphate + H+ + octadecanoate (n-C18:0)  (cytosol)
   Genes: C4893_RS04285
   MetaNetX MNXR69336

79. glycerol-3-phosphate acyltransferase (C18:1), EC 2.3.1.15
   Glycerol 3-phosphate + cis-octadec-11-enoyl-[acyl-carrier protein] (n-C18:1) -> 1-octadec-11-enoyl-sn-glycerol 3-phosphate + acyl carrier protein  (cytosol)
   Genes: (C4893_RS03280 or C4893_RS03275) or (C4893_RS18165 and C4893_RS08035)
   MetaNetX MNXR82928

80. 1-octadec-7-enoyl-sn-glycerol 3-phosphate O-acyltransferase (n-C18:1), EC 2.3.1.51
   1-octadec-11-enoyl-sn-glycerol 3-phosphate + cis-octadec-11-enoyl-[acyl-carrier protein] (n-C18:1) -> acyl carrier protein + 1,2-dioctadec-11-enoyl-sn-glycerol 3-phosphate  (cytosol)
   Genes: C4893_RS08215
   MetaNetX MNXR81588

81. CDP-diacylglycerol synthetase (n-C18:1), EC 2.7.7.41
   CTP + H+ + 1,2-dioctadec-11-enoyl-sn-glycerol 3-phosphate -> CDP-1,2-dioctadec-11-enoylglycerol + Diphosphate  (cytosol)
   Genes: C4893_RS16620 or C4893_RS21655
   MetaNetX MNXR68654

82. CDP-Diacylglycerol pyrophostatase (n-C18:1), EC 3.6.1.26
   CDP-1,2-dioctadec-11-enoylglycerol + H2O -> CMP + 2 H+ + 1,2-dioctadec-11-enoyl-sn-glycerol 3-phosphate  (cytosol)
   Genes: C4893_RS03855
   MetaNetX MNXR68495

83. Phosphatidylglycerol synthase (n-C18:1), EC 2.7.8.5
   CDP-1,2-dioctadec-11-enoylglycerol + Glycerol 3-phosphate -> CMP + H+ + Phosphatidylglycerophosphate (dioctadec-11-enoyl, n-C18:1)  (cytosol)
   Genes: C4893_RS16625 or C4893_RS13305
   MetaNetX MNXR69699

84. phosphatidylglycerol phosphate phosphatase (n-C18:1), EC 3.1.3.27
   H2O + Phosphatidylglycerophosphate (dioctadec-11-enoyl, n-C18:1) -> Phosphatidylglycerol (dioctadec-11-enoyl, n-C18:1) + phosphate  (cytosol)
   Genes: C4893_RS20530 or C4893_RS17110
   MetaNetX MNXR69687

85. Phosphatidylserine syntase (n-C18:1), EC 2.7.8.8
   CDP-1,2-dioctadec-11-enoylglycerol + L-serine -> CMP + H+ + phosphatidylserine (dioctadec-11-enoyl, n-C18:1)  (cytosol)
   Genes: C4893_RS10530
   MetaNetX MNXR69818

86. Phosphatidylserine decarboxylase (n-C18:1), EC 4.1.1.65
   H+ + phosphatidylserine (dioctadec-11-enoyl, n-C18:1) -> CO2 + phosphatidylethanolamine (dioctadec-11-enoyl, n-C18:1)  (cytosol)
   Genes: C4893_RS02665
   MetaNetX MNXR69807

87. Lysophospholipase L1 (2-acylglycerophosphotidate, n-C18:1), EC 3.1.1.5
   1-octadec-11-enoyl-sn-glycerol 3-phosphate + H2O -> Glycerol 3-phosphate + H+ + octadecenoate (n-C18:1)  (cytosol)
   Genes: C4893_RS04285
   MetaNetX MNXR69337

88. anteisopentadecanoyl-glycerol-3-phosphate O-acyltransferase, EC 2.3.1.15
   fa4coa,Anteiso-C15:0 CoA Anteisopentadecanoyl-CoA + Glycerol 3-phosphate + H+ -> 1-anteisopentadecanoyl-sn-glycerol 3-phosphate (12-methyl-tetradecanoyl, anteiso-C15) + CoA  (cytosol)
   Genes: (C4893_RS03275 or C4893_RS03280) or (C4893_RS08035 and C4893_RS18165)
   MetaNetX MNXR28666

89. anteisopentadecanoyl-1-acylglycerol-3-phosphate O-acyltransferase, EC 2.3.1.51
   1-anteisopentadecanoyl-sn-glycerol 3-phosphate (12-methyl-tetradecanoyl, anteiso-C15) + fa4coa,Anteiso-C15:0 CoA Anteisopentadecanoyl-CoA -> CoA + H+ + 1,2-dianteisopentadecanoyl-sn-glycerol 3-phosphate (12-methyl-tetradecanoyl, anteiso-C15)  (cytosol)
   Genes: C4893_RS08215
   MetaNetX MNXR28675

90. anteisopentadecanoyl-phosphatidate cytidylyltransferase, EC 2.7.7.41
   CTP + H+ + 1,2-dianteisopentadecanoyl-sn-glycerol 3-phosphate (12-methyl-tetradecanoyl, anteiso-C15) -> CDP-1,2-dianteisopentadecanoylglycerol (12-methyl-tetradecanoyl, anteiso-C15) + Diphosphate  (cytosol)
   Genes: C4893_RS21655 or C4893_RS16620
   MetaNetX MNXR80505

91. anteisopentadecanoyl-CDPdiacylglycerolsn-glycerol-3-phosphate 3-phosphatidyltransferase, EC 2.7.8.5
   CDP-1,2-dianteisopentadecanoylglycerol (12-methyl-tetradecanoyl, anteiso-C15) + Glycerol 3-phosphate -> CMP + H+ + Phosphatidylglycerophosphate (12-methyl-tetradecanoyl, anteiso-C15)  (cytosol)
   Genes: C4893_RS13305 or C4893_RS16625
   MetaNetX MNXR28720

92. anteisopentadecanoyl-Phosphatidylglycerophosphate phosphohydrolase, EC 3.1.3.27
   H2O + Phosphatidylglycerophosphate (12-methyl-tetradecanoyl, anteiso-C15) -> Phosphatidylglycerol (12-methyl-tetradecanoyl, anteiso-C15) + phosphate  (cytosol)
   Genes: C4893_RS20530 or C4893_RS17110
   MetaNetX MNXR28726

93. anteisopentadecanoyl-CDPdiacylglycerol-serine O-phosphatidyltransferase, EC 2.7.8.8
   CDP-1,2-dianteisopentadecanoylglycerol (12-methyl-tetradecanoyl, anteiso-C15) + L-serine -> CMP + H+ + Phosphatidylserine (12-methyl-tetradecanoyl, anteiso-C15)  (cytosol)
   Genes: C4893_RS10530
   MetaNetX MNXR28687

94. anteisopentadecanoyl-phosphatidylserine decarboxylase, EC 4.1.1.65
   H+ + Phosphatidylserine (12-methyl-tetradecanoyl, anteiso-C15) -> CO2 + Phosphatidylethanolamine (12-methyl-tetradecanoyl, anteiso-C15)  (cytosol)
   Genes: C4893_RS02665
   MetaNetX MNXR28693

95. anteisoheptadecanoyl-glycerol-3-phosphate O-acyltransferase, EC 2.3.1.15
   fa12coa,Anteiso-C17:0 CoA Anteisoheptadecanoyl-CoA + Glycerol 3-phosphate -> 1-anteisoheptadecanoyl-sn-glycerol 3-phosphate (14-methyl-hexadecanoyl, anteiso-C17) + CoA  (cytosol)
   Genes: (C4893_RS03280 or C4893_RS03275) or (C4893_RS08035 and C4893_RS18165)
   MetaNetX MNXR28663

96. anteisoheptadecanoyl-1-acylglycerol-3-phosphate O-acyltransferase, EC 2.3.1.51
   1-anteisoheptadecanoyl-sn-glycerol 3-phosphate (14-methyl-hexadecanoyl, anteiso-C17) + fa12coa,Anteiso-C17:0 CoA Anteisoheptadecanoyl-CoA -> CoA + 1,2-dianteisoheptadecanoyl-sn-glycerol 3-phosphate (14-methyl-hexadecanoyl, anteiso-C17)  (cytosol)
   Genes: C4893_RS08215
   MetaNetX MNXR28671

97. anteisoheptadecanoyl-phosphatidate cytidylyltransferase, EC 2.7.7.41
   CTP + H+ + 1,2-dianteisoheptadecanoyl-sn-glycerol 3-phosphate (14-methyl-hexadecanoyl, anteiso-C17) -> CDP-1,2-dianteisoheptadecanoylglycerol (14-methyl-hexadecanoyl, anteiso-C17) + Diphosphate  (cytosol)
   Genes: C4893_RS21655 or C4893_RS16620
   MetaNetX MNXR80502

98. anteisoheptadecanoyl-CDPdiacylglycerolsn-glycerol-3-phosphate 3-phosphatidyltransferase, EC 2.7.8.5
   CDP-1,2-dianteisoheptadecanoylglycerol (14-methyl-hexadecanoyl, anteiso-C17) + Glycerol 3-phosphate -> CMP + H+ + Phosphatidylglycerophosphate (14-methyl-hexadecanoyl, anteiso-C17)  (cytosol)
   Genes: C4893_RS16625 or C4893_RS13305
   MetaNetX MNXR28717